Glycine, serine and threonine metabolism - Pseudonocardia sp. HH130630-07
KEGG pathway phh00260
Organism: Pseudonocardia sp. HH130630-07 (Prokaryotes > Bacteria > Actinomycetota > Pseudonocardia)
The steps and any description are KEGG's general ones. This genome's genes are matched to them by orthology.
Only part of this genome's gene assignments is listed here.
Class: Metabolism > Amino acid metabolism

[Threonine biosynthesis, aspartate => homoserine => threonine (module M00018, complete in this genome)]
(1) L-Aspartate => 4-Phospho-L-aspartate. ATP + L-Aspartate <=> ADP + 4-Phospho-L-aspartate (R00480, EC 2.7.2.4). Catalysed by aspartate kinase: AFB00_09445.
(2) 4-Phospho-L-aspartate => L-Aspartate 4-semialdehyde. L-Aspartate 4-semialdehyde + Orthophosphate + NADP+ <=> 4-Phospho-L-aspartate + NADPH + H+ (R02291, EC 1.2.1.11). Catalysed by aspartate-semialdehyde dehydrogenase: AFB00_09440.
(3) L-Aspartate 4-semialdehyde <=> L-Homoserine. L-Homoserine + NAD+ <=> L-Aspartate 4-semialdehyde + NADH + H+ (R01773, EC 1.1.1.3). Catalysed by homoserine dehydrogenase: AFB00_04800. Alternatively: L-Homoserine + NADP+ <=> L-Aspartate 4-semialdehyde + NADPH + H+ (R01775, EC 1.1.1.3). Catalysed by homoserine dehydrogenase: AFB00_04800.
(4) L-Homoserine => O-Phospho-L-homoserine. ATP + L-Homoserine <=> ADP + O-Phospho-L-homoserine (R01771, EC 2.7.1.39). Catalysed by homoserine kinase: AFB00_04790.
(5) O-Phospho-L-homoserine => L-Threonine. O-Phospho-L-homoserine + H2O <=> L-Threonine + Orthophosphate (R01466, EC 4.2.3.1). Catalysed by threonine synthase: AFB00_01825, AFB00_04795.

[Ectoine biosynthesis, aspartate => ectoine (module M00033, complete in this genome)]
(1) L-Aspartate => 4-Phospho-L-aspartate. Reaction R00480 (AFB00_09445), as in step 1 of module M00018.
(2) 4-Phospho-L-aspartate => L-Aspartate 4-semialdehyde. Reaction R02291 (AFB00_09440), as in step 2 of module M00018.
(3) L-Aspartate 4-semialdehyde => L-2,4-Diaminobutanoate. L-Glutamate + L-Aspartate 4-semialdehyde <=> 2-Oxoglutarate + L-2,4-Diaminobutanoate (R06977, EC 2.6.1.76). Catalysed by diaminobutyrate-2-oxoglutarate transaminase: AFB00_13355.
(4) L-2,4-Diaminobutanoate => N(gamma)-Acetyldiaminobutyrate. L-2,4-Diaminobutanoate + Acetyl-CoA <=> N(gamma)-Acetyldiaminobutyrate + CoA (R06978, EC 2.3.1.178). Catalysed by L-2,4-diaminobutyric acid acetyltransferase: AFB00_13350.
(5) N(gamma)-Acetyldiaminobutyrate => Ectoine. N(gamma)-Acetyldiaminobutyrate <=> H2O + Ectoine (R06979, EC 4.2.1.108). Catalysed by L-ectoine synthase: ectC (AFB00_13360).

[Betaine biosynthesis, choline => betaine (module M00555, complete in this genome)]
(1) Choline => Betaine aldehyde. Choline + Acceptor <=> Betaine aldehyde + Reduced acceptor (R01025, EC 1.1.99.1). Catalysed by choline dehydrogenase: AFB00_23045. Alternatively: Choline + Oxygen <=> Betaine aldehyde + Hydrogen peroxide (R01022, EC 1.1.3.17). Catalysed by choline oxidase: AFB00_02425.
(2) Betaine aldehyde => Betaine. Betaine aldehyde + NAD+ + H2O <=> Betaine + NADH + 2 H+ (R02565, EC 1.2.1.8). Catalysed by betaine-aldehyde dehydrogenase: AFB00_02430, AFB00_19280, AFB00_24090. Alternatively: Betaine aldehyde + NADP+ + H2O <=> Betaine + NADPH + 2 H+ (R02566, EC 1.2.1.8). Catalysed by betaine-aldehyde dehydrogenase: AFB00_02430, AFB00_19280, AFB00_24090. Alternatively: Betaine aldehyde + Oxygen + H2O <=> Betaine + Hydrogen peroxide (R08211, EC 1.1.3.17). Catalysed by choline oxidase: AFB00_02425.

[Serine biosynthesis, glycerate-3P => serine (module M00020, complete in this genome)]
(1) 3-Phospho-D-glycerate <=> 3-Phosphonooxypyruvate. 3-Phospho-D-glycerate + NAD+ <=> 3-Phosphonooxypyruvate + NADH + H+ (R01513, EC 1.1.1.95). Catalysed by D-3-phosphoglycerate dehydrogenase / 2-oxoglutarate reductase: AFB00_04115, AFB00_25855.
(2) 3-Phosphonooxypyruvate <=> O-Phospho-L-serine. O-Phospho-L-serine + 2-Oxoglutarate <=> 3-Phosphonooxypyruvate + L-Glutamate (R04173, EC 2.6.1.52). Catalysed by phosphoserine aminotransferase: AFB00_08000.
(3) O-Phospho-L-serine => L-Serine. O-Phospho-L-serine + H2O <=> L-Serine + Orthophosphate (R00582, EC 3.1.3.3). Catalysed by phosphoserine phosphatase: AFB00_18035.

[Glycine cleavage system (module M00621, complete in this genome)]
(1) Glycine + Lipoylprotein <=> [Protein]-S8-aminomethyldihydrolipoyllysine + CO2 (R03425, EC 1.4.4.2). Catalysed by glycine cleavage system P protein (glycine dehydrogenase): AFB00_26415.
(2) [Protein]-S8-aminomethyldihydrolipoyllysine + Tetrahydrofolate <=> Dihydrolipoylprotein + 5,10-Methylenetetrahydrofolate + Ammonia (R04125, EC 2.1.2.10). Catalysed by glycine cleavage system T protein (aminomethyltransferase): AFB00_01425.
(3) Dihydrolipoylprotein => Lipoylprotein. Dihydrolipoylprotein + NAD+ <=> Lipoylprotein + NADH + H+ (R03815, EC 1.8.1.4). Catalysed by dihydrolipoyl dehydrogenase: AFB00_01455, AFB00_26170.
(4) From the substrate of step 2: Glycine + Tetrahydrofolate => Ammonia + 5,10-Methylenetetrahydrofolate. Glycine + Tetrahydrofolate + NAD+ <=> 5,10-Methylenetetrahydrofolate + Ammonia + CO2 + NADH + H+ (R01221, EC 1.4.1.27). Catalysed by glycine cleavage system P protein (glycine dehydrogenase): AFB00_26415; dihydrolipoyl dehydrogenase: AFB00_01455, AFB00_26170; glycine cleavage system T protein (aminomethyltransferase): AFB00_01425; glycine cleavage system H protein: AFB00_26440.

[Cysteine biosynthesis, homocysteine + serine => cysteine (module M00338, complete in this genome)]
(1) L-Serine + L-Homocysteine => L-Cystathionine. L-Serine + L-Homocysteine <=> L-Cystathionine + H2O (R01290, EC 4.2.1.22). Catalysed by cystathionine beta-synthase: AFB00_06740, AFB00_28900.
(2) L-Cystathionine <=> L-Cysteine. L-Cystathionine + H2O <=> L-Cysteine + Ammonia + 2-Oxobutanoate (R01001, EC 4.4.1.1). Catalysed by cystathionine gamma-lyase: AFB00_04025.

[Betaine degradation, bacteria, betaine => pyruvate (module M00975, partly present)]
(1) Betaine => N,N-Dimethylglycine. Betaine + NADH + H+ + Oxygen <=> N,N-Dimethylglycine + NAD+ + Formaldehyde + H2O (R13016, EC 1.14.13.251). Catalysed by glycine betaine monooxygenase A: AFB00_25385.
(2) N,N-Dimethylglycine => Sarcosine. N,N-Dimethylglycine + Tetrahydrofolate + Oxygen <=> Sarcosine + 5,10-Methylenetetrahydrofolate + Hydrogen peroxide (R01564, EC 1.5.3.10). Catalysed by dimethylglycine oxidase: AFB00_18135.
(3) Sarcosine => Glycine. Sarcosine + H2O + Oxygen <=> Glycine + Formaldehyde + Hydrogen peroxide (R00610, EC 1.5.3.1). Catalysed by sarcosine oxidase: AFB00_25390, AFB00_27205; sarcosine oxidase, subunit alpha: AFB00_18125; sarcosine oxidase, subunit beta: AFB00_18115; sarcosine oxidase, subunit delta: AFB00_18120; sarcosine oxidase, subunit gamma: AFB00_18130. Alternatively: Sarcosine + Tetrahydrofolate + Oxygen <=> Glycine + 5,10-Methylenetetrahydrofolate + Hydrogen peroxide (R12967, EC 1.5.3.24). Catalysed by sarcosine oxidase, subunit alpha: AFB00_18125; sarcosine oxidase, subunit beta: AFB00_18115; sarcosine oxidase, subunit delta: AFB00_18120; sarcosine oxidase, subunit gamma: AFB00_18130.
(4) Glycine <=> L-Serine. 5,10-Methylenetetrahydrofolate + Glycine + H2O <=> Tetrahydrofolate + L-Serine (R00945, EC 2.1.2.1). Catalysed by glycine hydroxymethyltransferase: AFB00_04760, AFB00_16015, AFB00_18110.
(5) L-Serine => Pyruvate. L-Serine <=> Pyruvate + Ammonia (R00220, EC 4.3.1.17, 4.3.1.19). Catalysed by L-serine dehydratase: AFB00_18090; threonine dehydratase: AFB00_06715, AFB00_16135, AFB00_19045.

[Further reactions]
- Ectoine => 5-Hydroxyectoine. Ectoine + 2-Oxoglutarate + Oxygen <=> 5-Hydroxyectoine + Succinate + CO2 (R08050, EC 1.14.11.55). Catalysed by ectoine hydroxylase: AFB00_13365.
- L-Threonine <=> Glycine. L-Threonine <=> Glycine + Acetaldehyde (R00751, EC 4.1.2.48). Catalysed by threonine aldolase: AFB00_09195.
- Aminoacetone => Methylglyoxal. Aminoacetone + H2O + Oxygen <=> Methylglyoxal + Ammonia + Hydrogen peroxide (R02529, EC 1.4.3.21). Catalysed by primary-amine oxidase: AFB00_02095.
- Glycine <=> Glyoxylate. Glycine + 2-Oxoglutarate <=> Glyoxylate + L-Glutamate (R00372, EC 2.6.1.44). Catalysed by alanine-glyoxylate transaminase / serine-glyoxylate transaminase / serine-pyruvate transaminase: AFB00_22420.
- Glycine <=> L-Allothreonine. L-Allothreonine <=> Glycine + Acetaldehyde (R06171, EC 4.1.2.48). Catalysed by threonine aldolase: AFB00_09195.
- L-Threonine => 2-Oxobutanoate. L-Threonine <=> 2-Oxobutanoate + Ammonia (R00996, EC 4.3.1.19). Catalysed by threonine dehydratase: AFB00_06715, AFB00_16135, AFB00_19045.
- L-Serine <=> Hydroxypyruvate. L-Serine + Pyruvate <=> Hydroxypyruvate + L-Alanine (R00585, EC 2.6.1.51). Catalysed by alanine-glyoxylate transaminase / serine-glyoxylate transaminase / serine-pyruvate transaminase: AFB00_22420.
- L-Serine <=> Glycine. L-Serine + Glyoxylate <=> Hydroxypyruvate + Glycine (R00588, EC 2.6.1.45). Catalysed by alanine-glyoxylate transaminase / serine-glyoxylate transaminase / serine-pyruvate transaminase: AFB00_22420.
- L-Serine => L-Cysteine. L-Serine + Hydrogen sulfide <=> L-Cysteine + H2O (R00891, EC 4.2.1.22). Catalysed by cystathionine beta-synthase: AFB00_06740, AFB00_28900.
- L-Serine => Phosphatidylserine. CDP-diacylglycerol + L-Serine <=> CMP + Phosphatidylserine (R01800, EC 2.7.8.8). Catalysed by CDP-diacylglycerol---serine O-phosphatidyltransferase: AFB00_13605.
- L-Serine => L-Tryptophan. L-Serine + Indoleglycerol phosphate <=> L-Tryptophan + D-Glyceraldehyde 3-phosphate + H2O (R02722, EC 4.2.1.20). Catalysed by tryptophan synthase alpha chain: AFB00_09775; tryptophan synthase beta chain: AFB00_09780.
- D-Glycerate => 2-Phospho-D-glycerate. D-Glycerate + ATP <=> 2-Phospho-D-glycerate + ADP (R08572, EC 2.7.1.165). Catalysed by glycerate 2-kinase: AFB00_01400, AFB00_24765.
- 2-Phospho-D-glycerate <=> 3-Phospho-D-glycerate (R01518, EC 5.4.2.11). Catalysed by 2,3-bisphosphoglycerate-dependent phosphoglycerate mutase: AFB00_14265; 2,3-bisphosphoglycerate-dependent phosphoglycerate mutase: AFB00_00325.

[Modules complete in this genome]
- Serine biosynthesis, glycerate-3P => serine (M00020)
- Ectoine biosynthesis, aspartate => ectoine (M00033)
- Cysteine biosynthesis, homocysteine + serine => cysteine (M00338)
- Threonine biosynthesis, aspartate => homoserine => threonine (M00018)
- Betaine biosynthesis, choline => betaine (M00555)
- Glycine cleavage system (M00621)
